m9-EX_glc__D_e10.0-deletion_CraContext_Model (extrevaro/e-merlin): Cell Envelope Biosynthesis
Organism: Escherichia coli str. K-12 substr. MG1655
103 reactions and 38 genes.
The model file names no subsystems; reactions are grouped by the subsystem or pathway that their identifiers have in BiGG, VMH, KEGG or MetaCyc, so a group may be only a fragment of its pathway.

1. 3-oxoacyl-[acyl-carrier-protein] reductase (n-C4:0), EC 1.1.1.100
   Acetoacetyl-ACP + H+ + NADPH ⇌ (3R)-3-Hydroxyacyl-[acyl-carrier protein] + NADP+  (cytosol)
   Genes: fabG [b1093]

2. 3-hydroxyacyl-[acyl-carrier-protein] dehydratase (n-C4:0), EC 4.2.1.58
   (3R)-3-Hydroxyacyl-[acyl-carrier protein] → But-2-enoyl-[acyl-carrier protein] + H2O  (cytosol)
   Genes: fabZ [b0180] or fabA [b0954]

3. Enoyl-[acyl-carrier-protein] reductase (NADH) (n-C4:0), EC 2.3.1.-
   But-2-enoyl-[acyl-carrier protein] + H+ + NADH → Butyryl-ACP (n-C4:0ACP) + NAD+  (cytosol)
   Genes: fabI [b1288]

4. 3-oxoacyl-[acyl-carrier-protein] synthase (n-C6:0), EC 2.3.1.86
   Butyryl-ACP (n-C4:0ACP) + H+ + Malonyl-[acyl-carrier protein] → 3-Oxohexanoyl-[acyl-carrier protein] + Acyl carrier protein + CO2  (cytosol)
   Genes: fabF [b1095] or fabB [b2323]

5. 3-oxoacyl-[acyl-carrier-protein] reductase (n-C6:0), EC 1.1.1.100, 2.3.1.-, 2.3.1.85
   3-Oxohexanoyl-[acyl-carrier protein] + H+ + NADPH ⇌ (R)-3-Hydroxyhexanoyl-[acyl-carrier protein] + NADP+  (cytosol)
   Genes: fabG [b1093]

6. 3-hydroxyacyl-[acyl-carrier-protein] dehydratase (n-C6:0), EC 2.3.1.-, 2.3.1.85, 2.3.1.86
   (R)-3-Hydroxyhexanoyl-[acyl-carrier protein] → H2O + Trans-Hex-2-enoyl-[acyl-carrier protein]  (cytosol)
   Genes: fabZ [b0180] or fabA [b0954]

7. Enoyl-[acyl-carrier-protein] reductase (NADH) (n-C6:0), EC 2.3.1.-
   H+ + NADH + Trans-Hex-2-enoyl-[acyl-carrier protein] → Hexanoyl-ACP (n-C6:0ACP) + NAD+  (cytosol)
   Genes: fabI [b1288]

8. 3-oxoacyl-[acyl-carrier-protein] synthase (n-C8:0), EC 2.3.1.86
   H+ + Hexanoyl-ACP (n-C6:0ACP) + Malonyl-[acyl-carrier protein] → 3-Oxooctanoyl-[acyl-carrier protein] + Acyl carrier protein + CO2  (cytosol)
   Genes: fabF [b1095] or fabB [b2323]

9. 3-oxoacyl-[acyl-carrier-protein] reductase (n-C8:0), EC 1.1.1.100, 2.3.1.-, 2.3.1.85
   3-Oxooctanoyl-[acyl-carrier protein] + H+ + NADPH ⇌ (R)-3-Hydroxyoctanoyl-[acyl-carrier protein] + NADP+  (cytosol)
   Genes: fabG [b1093]

10. 3-hydroxyacyl-[acyl-carrier-protein] dehydratase (n-C8:0), EC 2.3.1.-, 2.3.1.85, 2.3.1.86
   (R)-3-Hydroxyoctanoyl-[acyl-carrier protein] → H2O + Trans-Oct-2-enoyl-[acyl-carrier protein]  (cytosol)
   Genes: fabZ [b0180] or fabA [b0954]

11. Enoyl-[acyl-carrier-protein] reductase (NADH) (n-C8:0), EC 2.3.1.-
   H+ + NADH + Trans-Oct-2-enoyl-[acyl-carrier protein] → NAD+ + Octanoyl-ACP (n-C8:0ACP)  (cytosol)
   Genes: fabI [b1288]

12. 3-oxoacyl-[acyl-carrier-protein] synthase (n-C10:0), EC 2.3.1.86
   H+ + Malonyl-[acyl-carrier protein] + Octanoyl-ACP (n-C8:0ACP) → 3-Oxodecanoyl-[acyl-carrier protein] + Acyl carrier protein + CO2  (cytosol)
   Genes: fabF [b1095] or fabB [b2323]

13. 3-oxoacyl-[acyl-carrier-protein] reductase (n-C10:0), EC 1.1.1.100, 2.3.1.-, 2.3.1.85
   3-Oxodecanoyl-[acyl-carrier protein] + H+ + NADPH ⇌ (R)-3-Hydroxydecanoyl-[acyl-carrier protein] + NADP+  (cytosol)
   Genes: fabG [b1093]

14. 3-hydroxyacyl-[acyl-carrier-protein] dehydratase (n-C10:0), EC 2.3.1.-, 2.3.1.85, 2.3.1.86
   (R)-3-Hydroxydecanoyl-[acyl-carrier protein] → H2O + Trans-Dec-2-enoyl-[acyl-carrier protein]  (cytosol)
   Genes: fabZ [b0180] or fabA [b0954]

15. Enoyl-[acyl-carrier-protein] reductase (NADH) (n-C10:0), EC 2.3.1.-
   H+ + NADH + Trans-Dec-2-enoyl-[acyl-carrier protein] → Decanoyl-ACP (n-C10:0ACP) + NAD+  (cytosol)
   Genes: fabI [b1288]

16. 3-oxoacyl-[acyl-carrier-protein] synthase (n-C12:0), EC 2.3.1.86
   Decanoyl-ACP (n-C10:0ACP) + H+ + Malonyl-[acyl-carrier protein] → 3-Oxododecanoyl-[acyl-carrier protein] + Acyl carrier protein + CO2  (cytosol)
   Genes: fabF [b1095] or fabB [b2323]

17. 3-oxoacyl-[acyl-carrier-protein] reductase (n-C12:0), EC 1.1.1.100, 2.3.1.-, 2.3.1.85
   3-Oxododecanoyl-[acyl-carrier protein] + H+ + NADPH ⇌ (R)-3-Hydroxydodecanoyl-[acyl-carrier protein] + NADP+  (cytosol)
   Genes: fabG [b1093]

18. 3-hydroxyacyl-[acyl-carrier-protein] dehydratase (n-C12:0), EC 2.3.1.-, 2.3.1.85, 2.3.1.86
   (R)-3-Hydroxydodecanoyl-[acyl-carrier protein] → H2O + Trans-Dodec-2-enoyl-[acyl-carrier protein]  (cytosol)
   Genes: fabZ [b0180] or fabA [b0954]

19. Enoyl-[acyl-carrier-protein] reductase (NADH) (n-C12:0), EC 2.3.1.-
   H+ + NADH + Trans-Dodec-2-enoyl-[acyl-carrier protein] → Dodecanoyl-ACP (n-C12:0ACP) + NAD+  (cytosol)
   Genes: fabI [b1288]

20. 3-oxoacyl-[acyl-carrier-protein] synthase (n-C14:0), EC 2.3.1.86
   Dodecanoyl-ACP (n-C12:0ACP) + H+ + Malonyl-[acyl-carrier protein] → 3-Oxotetradecanoyl-[acyl-carrier protein] + Acyl carrier protein + CO2  (cytosol)
   Genes: fabF [b1095] or fabB [b2323]

21. 3-oxoacyl-[acyl-carrier-protein] reductase (n-C14:0), EC 1.1.1.100, 2.3.1.-, 2.3.1.85
   3-Oxotetradecanoyl-[acyl-carrier protein] + H+ + NADPH ⇌ (R)-3-Hydroxytetradecanoyl-[acyl-carrier protein] + NADP+  (cytosol)
   Genes: fabG [b1093]

22. 3-hydroxyacyl-[acyl-carrier-protein] dehydratase (n-C14:0), EC 2.3.1.-, 2.3.1.85, 2.3.1.86
   (R)-3-Hydroxytetradecanoyl-[acyl-carrier protein] → H2O + Trans-Tetradec-2-enoyl-[acyl-carrier protein]  (cytosol)
   Genes: fabZ [b0180] or fabA [b0954]

23. Enoyl-[acyl-carrier-protein] reductase (NADH) (n-C14:0), EC 2.3.1.-
   H+ + NADH + Trans-Tetradec-2-enoyl-[acyl-carrier protein] → Myristoyl-ACP (n-C14:0ACP) + NAD+  (cytosol)
   Genes: fabI [b1288]

24. 3-oxoacyl-[acyl-carrier-protein] synthase (n-C16:0), EC 2.3.1.86
   H+ + Malonyl-[acyl-carrier protein] + Myristoyl-ACP (n-C14:0ACP) → 3-Oxohexadecanoyl-[acyl-carrier protein] + Acyl carrier protein + CO2  (cytosol)
   Genes: fabF [b1095] or fabB [b2323]

25. 3-oxoacyl-[acyl-carrier-protein] reductase (n-C16:0), EC 1.1.1.100, 2.3.1.-, 2.3.1.85
   3-Oxohexadecanoyl-[acyl-carrier protein] + H+ + NADPH ⇌ R-3-hydroxypalmitoyl-[acyl-carrier protein] + NADP+  (cytosol)
   Genes: fabG [b1093]

26. 3-hydroxyacyl-[acyl-carrier-protein] dehydratase (n-C16:0), EC 2.3.1.-, 2.3.1.85, 2.3.1.86
   R-3-hydroxypalmitoyl-[acyl-carrier protein] → H2O + Trans-Hexadec-2-enoyl-[acyl-carrier protein]  (cytosol)
   Genes: fabZ [b0180] or fabA [b0954]

27. Enoyl-[acyl-carrier-protein] reductase (NADH) (n-C16:0), EC 1.3.1.9
   H+ + NADH + Trans-Hexadec-2-enoyl-[acyl-carrier protein] → NAD+ + Palmitoyl-ACP (n-C16:0ACP)  (cytosol)
   Genes: fabI [b1288]

28. 3-oxoacyl-[acyl-carrier-protein] synthase (n-C18:0), EC 2.3.1.41
   H+ + Malonyl-[acyl-carrier protein] + Palmitoyl-ACP (n-C16:0ACP) → 3-Oxooctadecanoyl-[acyl-carrier protein] + Acyl carrier protein + CO2  (cytosol)
   Genes: fabF [b1095] or fabB [b2323]

29. 3-oxoacyl-[acyl-carrier-protein] reductase (n-C18:0), EC 1.1.1.100
   3-Oxooctadecanoyl-[acyl-carrier protein] + H+ + NADPH ⇌ (R)-3-Hydroxyoctadecanoyl-[acyl-carrier protein] + NADP+  (cytosol)
   Genes: fabG [b1093]

30. 3-hydroxyacyl-[acyl-carrier-protein] dehydratase (n-C18:0), EC 2.3.1.-, 4.2.1.-, 4.2.1.61
   (R)-3-Hydroxyoctadecanoyl-[acyl-carrier protein] → H2O + Trans-octadec-2-enoyl-[acyl-carrier protein]  (cytosol)
   Genes: fabZ [b0180] or fabA [b0954]

31. Enoyl-[acyl-carrier-protein] reductase (NADPH) (n-C16:0), EC 1.3.1.10
   H+ + NADPH + Trans-Hexadec-2-enoyl-[acyl-carrier protein] → NADP+ + Palmitoyl-ACP (n-C16:0ACP)  (cytosol)
   Genes: fabI [b1288]

32. Enoyl-[acyl-carrier-protein] reductase (NADPH) (n-C14:0), EC 2.3.1.86
   H+ + NADPH + Trans-Tetradec-2-enoyl-[acyl-carrier protein] → Myristoyl-ACP (n-C14:0ACP) + NADP+  (cytosol)
   Genes: fabI [b1288]

33. Enoyl-[acyl-carrier-protein] reductase (NADPH) (n-C12:0), EC 2.3.1.86
   H+ + NADPH + Trans-Dodec-2-enoyl-[acyl-carrier protein] → Dodecanoyl-ACP (n-C12:0ACP) + NADP+  (cytosol)
   Genes: fabI [b1288]

34. Enoyl-[acyl-carrier-protein] reductase (NADPH) (n-C10:0), EC 2.3.1.86
   H+ + NADPH + Trans-Dec-2-enoyl-[acyl-carrier protein] → Decanoyl-ACP (n-C10:0ACP) + NADP+  (cytosol)
   Genes: fabI [b1288]

35. Trans-2-decenoyl-ACP isomerase
   Trans-Dec-2-enoyl-[acyl-carrier protein] ⇌ Cis-dec-3-enoyl-[acyl-carrier protein] (n-C10:1)  (cytosol)
   Genes: fabA [b0954]

36. 3-oxoacyl-[acyl-carrier-protein] synthase (n-C12:1), EC 2.3.1.41
   Cis-dec-3-enoyl-[acyl-carrier protein] (n-C10:1) + H+ + Malonyl-[acyl-carrier protein] → 3-oxo-cis-dodec-5-enoyl-[acyl-carrier protein] + Acyl carrier protein + CO2  (cytosol)
   Genes: fabB [b2323]

37. 3-oxoacyl-[acyl-carrier-protein] reductase (n-C12:1), EC 1.1.1.100
   3-oxo-cis-dodec-5-enoyl-[acyl-carrier protein] + H+ + NADPH → (R)-3-hydroxy-cis-dodec-5-enoyl-[acyl-carrier protein] + NADP+  (cytosol)
   Genes: fabG [b1093]

38. 3-hydroxyacyl-[acyl-carrier-protein] dehydratase (n-C12:1), EC 4.2.1.61
   (R)-3-hydroxy-cis-dodec-5-enoyl-[acyl-carrier protein] → H2O + Trans-3-cis-5-dodecenoyl-[acyl-carrier protein]  (cytosol)
   Genes: fabZ [b0180] or fabA [b0954]

39. Enoyl-[acyl-carrier-protein] reductase (NADH) (n-C12:1), EC 1.3.1.9
   H+ + NADH + Trans-3-cis-5-dodecenoyl-[acyl-carrier protein] → Cis-dodec-5-enoyl-[acyl-carrier protein] (n-C12:1) + NAD+  (cytosol)
   Genes: fabI [b1288]

40. 3-oxoacyl-[acyl-carrier-protein] synthase (n-C14:1), EC 2.3.1.41
   Cis-dodec-5-enoyl-[acyl-carrier protein] (n-C12:1) + H+ + Malonyl-[acyl-carrier protein] → 3-oxo-cis-myristol-7-eoyl-[acyl-carrier protein] + Acyl carrier protein + CO2  (cytosol)
   Genes: fabB [b2323]

41. 3-oxoacyl-[acyl-carrier-protein] reductase (n-C14:1), EC 1.1.1.100
   3-oxo-cis-myristol-7-eoyl-[acyl-carrier protein] + H+ + NADPH → (R)-3-hydroxy-cis-myristol-7-eoyl-[acyl-carrier protein] + NADP+  (cytosol)
   Genes: fabG [b1093]

42. 3-hydroxyacyl-[acyl-carrier-protein] dehydratase (n-C14:1), EC 4.2.1.61
   (R)-3-hydroxy-cis-myristol-7-eoyl-[acyl-carrier protein] → H2O + Trans-3-cis-7-myristoleoyl-[acyl-carrier protein]  (cytosol)
   Genes: fabZ [b0180] or fabA [b0954]

43. Enoyl-[acyl-carrier-protein] reductase (NADH) (n-C14:1), EC 1.3.1.9
   H+ + NADH + Trans-3-cis-7-myristoleoyl-[acyl-carrier protein] → NAD+ + Cis-tetradec-7-enoyl-[acyl-carrier protein] (n-C14:1)  (cytosol)
   Genes: fabI [b1288]

44. 3-oxoacyl-[acyl-carrier-protein] synthase (n-C16:1), EC 2.3.1.41
   H+ + Malonyl-[acyl-carrier protein] + Cis-tetradec-7-enoyl-[acyl-carrier protein] (n-C14:1) → 3-oxo-cis-palm-9-eoyl-[acyl-carrier protein] + Acyl carrier protein + CO2  (cytosol)
   Genes: fabB [b2323]

45. 3-oxoacyl-[acyl-carrier-protein] reductase (n-C16:1), EC 1.1.1.100
   3-oxo-cis-palm-9-eoyl-[acyl-carrier protein] + H+ + NADPH → (R)-3-hydroxy-cis-palm-9-eoyl-[acyl-carrier protein] + NADP+  (cytosol)
   Genes: fabG [b1093]

46. 3-hydroxyacyl-[acyl-carrier-protein] dehydratase (n-C16:1), EC 4.2.1.61
   (R)-3-hydroxy-cis-palm-9-eoyl-[acyl-carrier protein] → H2O + Trans-3-cis-9-palmitoleoyl-[acyl-carrier protein]  (cytosol)
   Genes: fabZ [b0180] or fabA [b0954]

47. Enoyl-[acyl-carrier-protein] reductase (NADH) (n-C16:1), EC 1.3.1.9
   H+ + NADH + Trans-3-cis-9-palmitoleoyl-[acyl-carrier protein] → Cis-hexadec-9-enoyl-[acyl-carrier protein] (n-C16:1) + NAD+  (cytosol)
   Genes: fabI [b1288]

48. 3-oxoacyl-[acyl-carrier-protein] synthase (n-C18:1), EC 2.3.1.179
   H+ + Cis-hexadec-9-enoyl-[acyl-carrier protein] (n-C16:1) + Malonyl-[acyl-carrier protein] → 3-oxo-cis-vacc-11-enoyl-[acyl-carrier protein] + Acyl carrier protein + CO2  (cytosol)
   Genes: fabF [b1095]

49. 3-oxoacyl-[acyl-carrier-protein] reductase (n-C18:1), EC 1.1.1.100
   3-oxo-cis-vacc-11-enoyl-[acyl-carrier protein] + H+ + NADPH → (R)-3-hydroxy-cis-vacc-11-enoyl-[acyl-carrier protein] + NADP+  (cytosol)
   Genes: fabG [b1093]

50. 3-hydroxyacyl-[acyl-carrier-protein] dehydratase (n-C18:1), EC 4.2.1.61
   (R)-3-hydroxy-cis-vacc-11-enoyl-[acyl-carrier protein] → H2O + Trans-3-cis-11-vacceoyl-[acyl-carrier protein]  (cytosol)
   Genes: fabZ [b0180] or fabA [b0954]

51. Enoyl-[acyl-carrier-protein] reductase (NADH) (n-C18:1), EC 1.3.1.9
   H+ + NADH + Trans-3-cis-11-vacceoyl-[acyl-carrier protein] → NAD+ + Cis-octadec-11-enoyl-[acyl-carrier protein] (n-C18:1)  (cytosol)
   Genes: fabI [b1288]

52. Enoyl-[acyl-carrier-protein] reductase (NADPH) (n-C18:1), EC 1.3.1.10
   H+ + NADPH + Trans-3-cis-11-vacceoyl-[acyl-carrier protein] → NADP+ + Cis-octadec-11-enoyl-[acyl-carrier protein] (n-C18:1)  (cytosol)
   Genes: fabI [b1288]

53. Enoyl-[acyl-carrier-protein] reductase (NADPH) (n-C16:1), EC 1.3.1.10
   H+ + NADPH + Trans-3-cis-9-palmitoleoyl-[acyl-carrier protein] → Cis-hexadec-9-enoyl-[acyl-carrier protein] (n-C16:1) + NADP+  (cytosol)
   Genes: fabI [b1288]

54. Enoyl-[acyl-carrier-protein] reductase (NADPH) (n-C14:1), EC 1.3.1.10
   H+ + NADPH + Trans-3-cis-7-myristoleoyl-[acyl-carrier protein] → NADP+ + Cis-tetradec-7-enoyl-[acyl-carrier protein] (n-C14:1)  (cytosol)
   Genes: fabI [b1288]

55. Enoyl-[acyl-carrier-protein] reductase (NADPH) (n-C12:1), EC 1.3.1.10
   H+ + NADPH + Trans-3-cis-5-dodecenoyl-[acyl-carrier protein] → Cis-dodec-5-enoyl-[acyl-carrier protein] (n-C12:1) + NADP+  (cytosol)
   Genes: fabI [b1288]

56. Enoyl-[acyl-carrier-protein] reductase (NADPH) (n-C8:0), EC 2.3.1.86
   H+ + NADPH + Trans-Oct-2-enoyl-[acyl-carrier protein] → NADP+ + Octanoyl-ACP (n-C8:0ACP)  (cytosol)
   Genes: fabI [b1288]

57. Enoyl-[acyl-carrier-protein] reductase (NADPH) (n-C6:0), EC 2.3.1.86
   H+ + NADPH + Trans-Hex-2-enoyl-[acyl-carrier protein] → Hexanoyl-ACP (n-C6:0ACP) + NADP+  (cytosol)
   Genes: fabI [b1288]

58. Enoyl-[acyl-carrier-protein] reductase (NADPH) (n-C4:0), EC 2.3.1.86
   But-2-enoyl-[acyl-carrier protein] + H+ + NADPH → Butyryl-ACP (n-C4:0ACP) + NADP+  (cytosol)
   Genes: fabI [b1288]

59. D-alanine-D-alanine ligase (reversible), EC 6.3.2.4
   2 D-Alanine + ATP C10H12N5O13P3 ⇌ ADP C10H12N5O10P2 + D-Alanyl-D-alanine + H+ + Phosphate  (cytosol)
   Genes: ddlB [b0092] or ddlA [b0381]

60. UDP-N-acetylmuramoyl-L-alanyl-D-glutamyl-meso-2,6-diaminopimeloyl-D-alanyl-D-alanine synthetase, EC 6.3.2.10
   D-Alanyl-D-alanine + ATP C10H12N5O13P3 + UDP-N-acetylmuramoyl-L-alanyl-D-gamma-glutamyl-meso-2,6-diaminopimelate → ADP C10H12N5O10P2 + H+ + Phosphate + UDP-N-acetylmuramoyl-L-alanyl-D-glutamyl-meso-2,6-diaminopimeloyl-D-alanyl-D-alanine  (cytosol)
   Genes: murF [b0086]

61. Phospho-N-acetylmuramoyl-pentapeptide-transferase (meso-2,6-diaminopimelate), EC 2.7.8.13
   Undecaprenyl phosphate + UDP-N-acetylmuramoyl-L-alanyl-D-glutamyl-meso-2,6-diaminopimeloyl-D-alanyl-D-alanine → Undecaprenyl-diphospho-N-acetylmuramoyl-L-alanyl-D-glutamyl-meso-2,6-diaminopimeloyl-D-alanyl-D-alanine + UMP C9H11N2O9P  (cytosol)
   Genes: mraY [b0087]

62. UDP-N-acetylglucosamine-N-acetylmuramyl-(pentapeptide)pyrophosphoryl-undecaprenol N-acetylglucosamine transferase, EC 2.4.1.227
   UDP-N-acetyl-D-glucosamine + Undecaprenyl-diphospho-N-acetylmuramoyl-L-alanyl-D-glutamyl-meso-2,6-diaminopimeloyl-D-alanyl-D-alanine → H+ + Undecaprenyl-diphospho-N-acetylmuramoyl-(N-acetylglucosamine)-L-ala-D-glu-meso-2,6-diaminopimeloyl-D-ala-D-ala + UDP C9H11N2O12P2  (cytosol)
   Genes: murG [b0090]

63. Ethanolamine ammonia-lyase, EC 4.3.1.7
   Ethanolamine → Acetaldehyde + Ammonium  (cytosol)
   Genes: eutC [b2440] and eutB [b2441]

64. Glucosamine-1-phosphate N-acetyltransferase, EC 2.3.1.157, 2.3.1.4
   Acetyl-CoA + D-Glucosamine 1-phosphate → N-Acetyl-D-glucosamine 1-phosphate + CoA + H+  (cytosol)
   Genes: glmU [b3730]

65. UDP-N-acetylglucosamine diphosphorylase, EC 2.7.7.23
   N-Acetyl-D-glucosamine 1-phosphate + H+ + UTP C9H11N2O15P3 → Diphosphate + UDP-N-acetyl-D-glucosamine  (cytosol)
   Genes: glmU [b3730]

66. UDP-N-acetylglucosamine 1-carboxyvinyltransferase, EC 2.5.1.7
   Phosphoenolpyruvate + UDP-N-acetyl-D-glucosamine → Phosphate + UDP-N-acetyl-3-O-(1-carboxyvinyl)-D-glucosamine  (cytosol)
   Genes: murA [b3189]

67. UDP-N-acetylenolpyruvoylglucosamine reductase, EC 1.3.1.98
   H+ + NADPH + UDP-N-acetyl-3-O-(1-carboxyvinyl)-D-glucosamine → NADP+ + UDP-N-acetylmuramate  (cytosol)
   Genes: murB [b3972]

68. UDP-N-acetylmuramoyl-L-alanine synthetase, EC 6.3.2.8
   L-Alanine + ATP C10H12N5O13P3 + UDP-N-acetylmuramate → ADP C10H12N5O10P2 + H+ + Phosphate + UDP-N-acetylmuramoyl-L-alanine  (cytosol)
   Genes: murC [b0091]

69. UDP-N-acetylmuramoyl-L-alanyl-D-glutamate synthetase, EC 6.3.2.9
   ATP C10H12N5O13P3 + D-Glutamate + UDP-N-acetylmuramoyl-L-alanine → ADP C10H12N5O10P2 + H+ + Phosphate + UDP-N-acetylmuramoyl-L-alanyl-D-glutamate  (cytosol)
   Genes: murD [b0088]

70. UDP-N-acetylmuramoyl-L-alanyl-D-glutamyl-meso-2,6-diaminopimelate synthetase, EC 6.3.2.13
   Meso-2,6-Diaminoheptanedioate + ATP C10H12N5O13P3 + UDP-N-acetylmuramoyl-L-alanyl-D-glutamate → ADP C10H12N5O10P2 + H+ + Phosphate + UDP-N-acetylmuramoyl-L-alanyl-D-gamma-glutamyl-meso-2,6-diaminopimelate  (cytosol)
   Genes: murE [b0085]

71. Fatty-acid-CoA ligase (decanoate transport via vectoral Co-A coupling)
   ATP C10H12N5O13P3 [cytosol] + CoA [cytosol] + Decanoate (n-C10:0) [periplasm] + H+ [periplasm] → AMP C10H12N5O7P [cytosol] + Decanoyl-CoA (n-C10:0CoA) [cytosol] + H+ [cytosol] + Diphosphate [cytosol]
   Genes: fadK [b1701] or fadD [b1805]

72. Fatty-acid-CoA thioesterase (decanoate), EC 3.1.2.2
   Decanoyl-CoA (n-C10:0CoA) + H2O → CoA + Decanoate (n-C10:0) + H+  (cytosol)
   Genes: tesB [b0452]

73. Fatty-acid-CoA ligase (dodecanoate transport via vectoral Co-A coupling)
   ATP C10H12N5O13P3 [cytosol] + CoA [cytosol] + Dodecanoate (n-C12:0) [periplasm] + H+ [periplasm] → AMP C10H12N5O7P [cytosol] + Dodecanoyl-CoA (n-C12:0CoA) [cytosol] + H+ [cytosol] + Diphosphate [cytosol]
   Genes: fadK [b1701] or fadD [b1805]

74. Fatty-acid-CoA thioesterase (dodecanoate), EC 3.1.2.2
   Dodecanoyl-CoA (n-C12:0CoA) + H2O → CoA + Dodecanoate (n-C12:0) + H+  (cytosol)
   Genes: tesB [b0452]

75. Fatty-acid-CoA ligase (tetradecanoate transport via vectoral Co-A coupling)
   ATP C10H12N5O13P3 [cytosol] + CoA [cytosol] + H+ [periplasm] + Tetradecanoate (n-C14:0) [periplasm] → AMP C10H12N5O7P [cytosol] + H+ [cytosol] + Diphosphate [cytosol] + Tetradecanoyl-CoA (n-C14:0CoA) [cytosol]
   Genes: fadK [b1701] or fadD [b1805]

76. Fatty-acid-CoA thioesterase (tetradecanoate), EC 3.1.2.2
   H2O + Tetradecanoyl-CoA (n-C14:0CoA) → CoA + H+ + Tetradecanoate (n-C14:0)  (cytosol)
   Genes: tesB [b0452]

77. Glucose-1-phosphate thymidylyltransferase, EC 2.7.7.24
   DTTP C10H13N2O14P3 + D-Glucose 1-phosphate + H+ → DTDPglucose + Diphosphate  (cytosol)
   Genes: rfbA [b2039] or rffH [b3789]

78. DTDPglucose 4,6-dehydratase, EC 4.2.1.46
   DTDPglucose → DTDP-4-dehydro-6-deoxy-D-glucose + H2O  (cytosol)
   Genes: rfbB [b2041] or rffG [b3788]

79. DTDP-4-dehydrorhamnose 3,5-epimerase, EC 5.1.3.13
   DTDP-4-dehydro-6-deoxy-D-glucose → DTDP-4-dehydro-6-deoxy-L-mannose  (cytosol)
   Genes: rfbC [b2038]

80. DTDP-4-dehydrorhamnose reductase, EC 1.1.1.133
   DTDP-4-dehydro-6-deoxy-L-mannose + H+ + NADPH → DTDP-L-rhamnose + NADP+  (cytosol)
   Genes: rfbD [b2040]

81. Fatty-acid-CoA ligase (tetradecenoate transport via vectoral Co-A coupling)
   ATP C10H12N5O13P3 [cytosol] + CoA [cytosol] + H+ [periplasm] + Tetradecenoate (n-C14:1) [periplasm] → AMP C10H12N5O7P [cytosol] + H+ [cytosol] + Diphosphate [cytosol] + Tetradecenoyl-CoA (n-C14:1CoA) [cytosol]
   Genes: fadK [b1701] or fadD [b1805]

82. Fatty-acid-CoA thioesterase (tetradecenoate)
   H2O + Tetradecenoyl-CoA (n-C14:1CoA) → CoA + H+ + Tetradecenoate (n-C14:1)  (cytosol)
   Genes: tesB [b0452]

83. Fatty-acid-CoA ligase (hexadecanoate transport via vectoral Co-A coupling)
   ATP C10H12N5O13P3 [cytosol] + CoA [cytosol] + H+ [periplasm] + Hexadecanoate (n-C16:0) [periplasm] → AMP C10H12N5O7P [cytosol] + H+ [cytosol] + Palmitoyl-CoA (n-C16:0CoA) [cytosol] + Diphosphate [cytosol]
   Genes: fadK [b1701] or fadD [b1805]

84. Fatty-acid-CoA thioesterase (hexadecanoate), EC 3.1.2.2, 3.1.2.22
   H2O + Palmitoyl-CoA (n-C16:0CoA) → CoA + H+ + Hexadecanoate (n-C16:0)  (cytosol)
   Genes: tesB [b0452]

85. Fatty-acid-CoA ligase (hexadecenoate transport via vectoral Co-A coupling)
   ATP C10H12N5O13P3 [cytosol] + CoA [cytosol] + H+ [periplasm] + Hexadecenoate (n-C16:1) [periplasm] → AMP C10H12N5O7P [cytosol] + H+ [cytosol] + Hexadecenoyl-CoA (n-C16:1CoA) [cytosol] + Diphosphate [cytosol]
   Genes: fadK [b1701] or fadD [b1805]

86. Fatty-acid-CoA thioesterase (hexadecenoate)
   H2O + Hexadecenoyl-CoA (n-C16:1CoA) → CoA + H+ + Hexadecenoate (n-C16:1)  (cytosol)
   Genes: tesB [b0452]

87. Fatty-acid-CoA ligase (octadecanoate transport via vectoral Co-A coupling)
   ATP C10H12N5O13P3 [cytosol] + CoA [cytosol] + H+ [periplasm] + Octadecanoate (n-C18:0) [periplasm] → AMP C10H12N5O7P [cytosol] + H+ [cytosol] + Diphosphate [cytosol] + Stearoyl-CoA (n-C18:0CoA) [cytosol]
   Genes: fadK [b1701] or fadD [b1805]

88. Fatty-acid-CoA thioesterase (octadecanoate), EC 3.1.2.2
   H2O + Stearoyl-CoA (n-C18:0CoA) → CoA + H+ + Octadecanoate (n-C18:0)  (cytosol)
   Genes: tesB [b0452]

89. Fatty-acid-CoA ligase (octadecenoate transport via vectoral Co-A coupling)
   ATP C10H12N5O13P3 [cytosol] + CoA [cytosol] + H+ [periplasm] + Octadecenoate (n-C18:1) [periplasm] → AMP C10H12N5O7P [cytosol] + H+ [cytosol] + Octadecenoyl-CoA (n-C18:1CoA) [cytosol] + Diphosphate [cytosol]
   Genes: fadK [b1701] or fadD [b1805]

90. Fatty-acid-CoA thioesterase (octadecenoate)
   H2O + Octadecenoyl-CoA (n-C18:1CoA) → CoA + H+ + Octadecenoate (n-C18:1)  (cytosol)
   Genes: tesB [b0452]

91. Fatty-acid-CoA ligase (hexanoate transport via vectoral Co-A coupling)
   ATP C10H12N5O13P3 [cytosol] + CoA [cytosol] + H+ [periplasm] + Hexanoate (n-C6:0) [periplasm] → AMP C10H12N5O7P [cytosol] + H+ [cytosol] + Hexanoyl-CoA (n-C6:0CoA) [cytosol] + Diphosphate [cytosol]
   Genes: fadK [b1701] or fadD [b1805]

92. Fatty-acid-CoA thioesterase (hexanoate)
   H2O + Hexanoyl-CoA (n-C6:0CoA) → CoA + H+ + Hexanoate (n-C6:0)  (cytosol)
   Genes: tesB [b0452]

93. Fatty-acid-CoA ligase (octanoate transport via vectoral Co-A coupling)
   ATP C10H12N5O13P3 [cytosol] + CoA [cytosol] + H+ [periplasm] + Octanoate (n-C8:0) [periplasm] → AMP C10H12N5O7P [cytosol] + H+ [cytosol] + Octanoyl-CoA (n-C8:0CoA) [cytosol] + Diphosphate [cytosol]
   Genes: fadK [b1701] or fadD [b1805]

94. Fatty-acid-CoA thioesterase (octanoate)
   H2O + Octanoyl-CoA (n-C8:0CoA) → CoA + H+ + Octanoate (n-C8:0)  (cytosol)
   Genes: tesB [b0452]

95. UTP-glucose-1-phosphate uridylyltransferase (irreversible), EC 2.7.7.64, 2.7.7.9
   D-Glucose 1-phosphate + H+ + UTP C9H11N2O15P3 → Diphosphate + UDPglucose  (cytosol)
   Genes: galU [b1236]

96. Glutamate racemase, EC 5.1.1.3
   D-Glutamate ⇌ L-Glutamate  (cytosol)
   Genes: murI [b3967]

97. GDP-4-dehydro-6-deoxy-D-mannose epimerase, EC 5
   GDP-4-dehydro-6-deoxy-D-mannose → GDP-4-oxo-L-fucose  (cytosol)
   Genes: fcl [b2052]

98. GDP-4-oxo-L-fucose reductase, EC 1.1.1.271
   GDP-4-oxo-L-fucose + H+ + NADPH → GDP-L-fucose + NADP+  (cytosol)
   Genes: fcl [b2052]

99. Glutamine-fructose-6-phosphate transaminase, EC 2.6.1.16
   D-Fructose 6-phosphate + L-Glutamine → D-Glucosamine 6-phosphate + L-Glutamate  (cytosol)
   Genes: glmS [b3729]

100. Phosphoglucosamine mutase, EC 5.4.2.10
   D-Glucosamine 1-phosphate ⇌ D-Glucosamine 6-phosphate  (cytosol)
   Genes: glmM [b3176]

101. Mannose-1-phosphate guanylyltransferase (GDP), EC 2.7.7.22
   GDP C10H12N5O11P2 + H+ + D-Mannose 1-phosphate → GDP-D-mannose + Phosphate  (cytosol)
   Genes: cpsB [b2049]

102. DTDP-4-amino-4,6-dideoxy-D-glucose acetyltransferase, EC 2.3.1.210
   Acetyl-CoA + DTDP-4-amino-4,6-dideoxy-D-galactose → CoA + DTDP-4-acetamido-4,6-dideoxy-D-galactose + H+  (cytosol)
   Genes: rffC [b3790]

103. Undecaprenyl-diphosphatase
   H2O + Undecaprenyl diphosphate → H+ + Phosphate + Undecaprenyl phosphate  (cytosol)
   Genes: ybjG [b0841] or pgpB [b1278] or bacA [b3057]

Genes: fabZ, fabA, fabG, fabF, fabB, ddlB, ddlA, fabI, eutC, eutB, tesB, glmU, fadK, fadD, rfbA, rffH, galU, murI, fcl, glmS, cpsB, mraY, glmM, rffC, rfbC, rfbD, rfbB, rffG, murE, murA, murG, murD, murC, murB, ybjG, pgpB, bacA, murF